AGORA2 Lachnospira nov ERR1022394: Glycolysis/gluconeogenesis
Organism: Lachnospira nov ERR1022394
25 reactions and 24 genes.
Reactions are grouped by the subsystem they have in other AGORA2 strains.

reaction | equation | compartment | EC | gene rule | PMID
alcohol dehydrogenase (ethanol) | Ethanol + NAD+ ⇌ Acetaldehyde + H+ + NADH | cytoplasm | 1.1.1.1, 1.1.1.71 | ERR1022394.contigs.RAST.CDS.1131 or ERR1022394.contigs.RAST.CDS.170 or ERR1022394.contigs.RAST.CDS.716 | -
Aldehyde Dehydrogenase (Acetaldehyde, NAD) | Acetaldehyde + H2O + NAD+ → Acetate + 2 H+ + NADH | cytoplasm | 1.2.1.3, 1.2.1.5 | ERR1022394.contigs.RAST.CDS.169 | -
Acetyl Coenzyme A Synthetase | Acetate + ATP + CoA → Acetyl-CoA + AMP + Diphosphate | cytoplasm | 6.2.1.1 | - | -
Enolase | D-Glycerate 2-phosphate ⇌ H2O + Phosphoenolpyruvate | cytoplasm | 4.2.1.11 | ERR1022394.contigs.RAST.CDS.2491 | -
Pyruvate Kinase | ADP + H+ + Phosphoenolpyruvate → ATP + Pyruvate | cytoplasm | 2.7.1.40 | ERR1022394.contigs.RAST.CDS.2901 | -
L-Lactate Dehydrogenase | L-lactate + NAD+ ⇌ H+ + NADH + Pyruvate | cytoplasm | 1.1.1.27 | ERR1022394.contigs.RAST.CDS.957 or ERR1022394.contigs.RAST.CDS.1672 | -
Pyruvate,phosphate dikinase. | ATP + phosphate + Pyruvate → AMP + H+ + Phosphoenolpyruvate + Diphosphate | cytoplasm | 2.7.9.1 | ERR1022394.contigs.RAST.CDS.3019 | -
fructose-1-phosphate kinase | ATP + D-Fructose 1-phosphate → ADP + D-Fructose 1,6-bisphosphate + H+ | cytoplasm | 2.7.1.56 | unknown gene and ERR1022394.contigs.RAST.CDS.805 | -
Fructose-Bisphosphate Aldolase | D-Fructose 1,6-bisphosphate ⇌ Dihydroxyacetone phosphate + Glyceraldehyde 3-phosphate | cytoplasm | 4.1.2.13 | ERR1022394.contigs.RAST.CDS.2048 | -
Triose-Phosphate Isomerase | Dihydroxyacetone phosphate ⇌ Glyceraldehyde 3-phosphate | cytoplasm | 5.3.1.1 | ERR1022394.contigs.RAST.CDS.2955 | -
Glyceraldehyde-3-Phosphate Dehydrogenase | Glyceraldehyde 3-phosphate + NAD+ + phosphate ⇌ 3-Phospho-D-glyceroyl phosphate + H+ + NADH | cytoplasm | 1.2.1.12, 1.2.1.59 | ERR1022394.contigs.RAST.CDS.2957 | -
Phosphoglycerate Kinase | 3-Phospho-D-glycerate + ATP ⇌ 3-Phospho-D-glyceroyl phosphate + ADP | cytoplasm | 2.7.2.3 | ERR1022394.contigs.RAST.CDS.2956 | -
Fructose-Bisphosphatase | D-Fructose 1,6-bisphosphate + H2O → D-Fructose 6-phosphate + phosphate | cytoplasm | 3.1.3.11 | ERR1022394.contigs.RAST.CDS.1736 | -
beta-D-Glucose 6-phosphate ketol-isomerase | beta-D-glucose 6-phosphate ⇌ D-Fructose 6-phosphate | cytoplasm | 5.3.1.9 | ERR1022394.contigs.RAST.CDS.599 | -
Phosphofructokinase | ATP + D-Fructose 6-phosphate → ADP + D-Fructose 1,6-bisphosphate + H+ | cytoplasm | 2.7.1.11 | ERR1022394.contigs.RAST.CDS.356 or ERR1022394.contigs.RAST.CDS.1930 | -
Glucose-6-Phosphate Isomerase | D-Glucose 6-phosphate ⇌ D-Fructose 6-phosphate | cytoplasm | 5.3.1.9 | ERR1022394.contigs.RAST.CDS.599 | -
aldose 1-epimerase (glucose), reversible | beta D-glucose ⇌ D-glucose | cytoplasm | 5.1.3.3 | ERR1022394.contigs.RAST.CDS.815 | -
Hexokinase (D-Glucose:ATP) | ATP + D-glucose → ADP + D-Glucose 6-phosphate + H+ | cytoplasm | 2.7.1.1, 2.7.1.2 | ERR1022394.contigs.RAST.CDS.773 | -
alpha-D-Glucose 6-phosphate ketol-isomerase | D-Glucose 6-phosphate ⇌ beta-D-glucose 6-phosphate | cytoplasm | 5.3.1.9 | ERR1022394.contigs.RAST.CDS.599 | -
Phosphoglucomutase | D-Glucose 1-phosphate ⇌ D-Glucose 6-phosphate | cytoplasm | 5.4.2.2, 5.4.2.5, 5.4.2.8 | - | -
glucose-1-phosphate adenylyltransferase | ATP + D-Glucose 1-phosphate + H+ → ADP alpha-D-glucoside(2-) + Diphosphate | cytoplasm | 2.7.7.27 | ERR1022394.contigs.RAST.CDS.2151 and ERR1022394.contigs.RAST.CDS.2150 | -
ATPD-glucose 6-phosphotransferase | ATP + beta D-glucose → ADP + beta-D-glucose 6-phosphate + H+ | cytoplasm | 2.7.1.1 | ERR1022394.contigs.RAST.CDS.773 | -
Phosphofructokinase | ATP + D-Tagatose 6-phosphate → ADP + H+ + D-Tagatose 1,6-biphosphate | cytoplasm | 2.7.1.11 | (ERR1022394.contigs.RAST.CDS.805 and unknown gene) or ERR1022394.contigs.RAST.CDS.356 or ERR1022394.contigs.RAST.CDS.1930 | -
Phosphoglycerate Mutase | D-Glycerate 2-phosphate ⇌ 3-Phospho-D-glycerate | cytoplasm | 5.4.2.1, 5.4.2.11, 5.4.2.12 | ERR1022394.contigs.RAST.CDS.1265 or ERR1022394.contigs.RAST.CDS.2954 | -
D-Glyceraldehyde:NAD+ Oxidoreductase Ec:1.2.1.3 | D-Glyceraldehyde + H2O + NAD+ ⇌ D-glycerate + 2 H+ + NADH | cytoplasm | 1.2.1.3 | ERR1022394.contigs.RAST.CDS.169 | -

Genes: ERR1022394.contigs.RAST.CDS.1131, ERR1022394.contigs.RAST.CDS.170, ERR1022394.contigs.RAST.CDS.716, ERR1022394.contigs.RAST.CDS.169, ERR1022394.contigs.RAST.CDS.2491, ERR1022394.contigs.RAST.CDS.2048, ERR1022394.contigs.RAST.CDS.1736, ERR1022394.contigs.RAST.CDS.805, ERR1022394.contigs.RAST.CDS.599, ERR1022394.contigs.RAST.CDS.815, ERR1022394.contigs.RAST.CDS.2957, ERR1022394.contigs.RAST.CDS.2151, ERR1022394.contigs.RAST.CDS.2150, ERR1022394.contigs.RAST.CDS.773, ERR1022394.contigs.RAST.CDS.957, ERR1022394.contigs.RAST.CDS.1672, ERR1022394.contigs.RAST.CDS.356, ERR1022394.contigs.RAST.CDS.1930, ERR1022394.contigs.RAST.CDS.2956, ERR1022394.contigs.RAST.CDS.1265, ERR1022394.contigs.RAST.CDS.2954, ERR1022394.contigs.RAST.CDS.3019, ERR1022394.contigs.RAST.CDS.2901, ERR1022394.contigs.RAST.CDS.2955